akk_GCF_018847135.1 (Zhangjyfree/fast-mic-manuscript): adenosine ribonucleotides de novo biosynthesis
Organism: an organism or community that the file does not name
3 reactions and 2 genes.

1. IMP:L-aspartate ligase (GDP-forming), EC 6.3.4.4
   L-Aspartate + GTP + IMP -> Phosphate + 2 H+ + GDP + Adenylosuccinate  (cytosol)
   Genes: NZ_CP072025_1_2521

2. N6-(1,2-dicarboxyethyl)AMP AMP-lyase (fumarate-forming), EC 4.3.2.2
   Adenylosuccinate <-> AMP + Fumarate  (cytosol)
   Genes: NZ_CP072025_1_2261

3. 1-(5'-Phosphoribosyl)-5-amino-4-(N-succinocarboxamide)-imidazole AMP-lyase, EC 4.3.2.2
   SAICAR <-> H+ + Fumarate + AICAR  (cytosol)
   Genes: NZ_CP072025_1_2261

Genes: NZ_CP072025_1_2261, NZ_CP072025_1_2521